One subsystem of mbry_add_from_modelseed (xinlia/BuildGEM), a genome-scale metabolic model of Methylocystis bryophila: 7 reactions.
The model file names no subsystems; reactions are grouped by the subsystem or pathway that their identifiers have in BiGG, VMH, KEGG or MetaCyc, so a group may be only a fragment of its pathway.

- Ethyne + H2O + ATP + H+ + Reducedferredoxin → Ethylene + ADP + Phosphate + Oxidizedferredoxin in the cytosol. reduced ferredoxin:acetylene oxidoreductase (ATP-hydrolysing) (EC 1.18.6.1), no gene assigned.
- trans-3-Chloro-2-propene-1-ol + NAD → 3-Chloroallyl aldehyde + NADH + H+ in the cytosol. trans-3-Chloro-2-propene-1-ol:NAD+ oxidoreductase (EC 1.1.1.1), no gene assigned.
- H2O + 3-Chloroallyl aldehyde → trans-3-Chloroacrylic acid + 3 H+ in the cytosol. rxn03552 (EC 1.2.1.3), no gene assigned.
- cis-3-Chloro-2-propene-1-ol + NAD → cis-3-Chloroallyl aldehyde + NADH + H+ in the cytosol. cis-3-Chloro-2-propene-1-ol:NAD+ oxidoreductase (EC 1.1.1.1), no gene assigned.
- H2O + cis-3-Chloroallyl aldehyde → cis-3-Chloroacrylic acid + 3 H+ in the cytosol. rxn06890 (EC 1.2.1.3), no gene assigned.
- 2-Chloroethanol + 2 Cytochrome cL → 2-Chloroethanal + 2 Ferrocytochrome cL in the cytosol. 2-chloroethanol:cytochrome c oxidoreductase (EC 1.1.2.7), no gene assigned.
- H2O + NAD + 2-Chloroethanal → NADH + 2 H+ + Chloroacetic acid in the cytosol. Chloroacetaldehyde:NAD+ oxidoreductase (EC 1.2.1.-, 1.2.1.3), no gene assigned.

Subsystem: Chloroalkane and chloroalkene degradation